Glycolysis / Gluconeogenesis in an organism or community that the file does not name
Subsystem of models (egreen18/LrGG_GEM), a genome-scale metabolic model of an organism or community that the file does not name. It holds 10 reactions and 12 genes.
The model file names no subsystems; reactions are grouped by the subsystem or pathway that their identifiers have in BiGG, VMH, KEGG or MetaCyc, so a group may be only a fragment of its pathway.

1. (S)-Lactate:NAD+ oxidoreductase (rxn00499_c0), EC 1.1.1.27
   NAD + L-Lactate <=> H+ + NADH + Pyruvate  (cytosol)
   Genes: G_LGG_RS02870 and G_LGG_RS12075 and G_LGG_RS06345

2. ATP:pyruvate 2-O-phosphotransferase (rxn00148_c0), EC 2.7.1.40
   ATP + Pyruvate <=> H+ + ADP + Phosphoenolpyruvate  (cytosol)
   Genes: G_LGG_RS06580

3. D-glyceraldehyde-3-phosphate aldose-ketose-isomerase (rxn00747_c0), EC 5.3.1.1
   Glyceraldehyde3-phosphate <=> Glycerone-phosphate  (cytosol)
   Genes: G_LGG_RS04475

4. ATP:3-phospho-D-glycerate 1-phosphotransferase (rxn01100_c0), EC 2.7.2.3
   ATP + 3-Phosphoglycerate <=> ADP + 1,3-Bisphospho-D-glycerate  (cytosol)
   Genes: G_LGG_RS04470

5. Ethanol:NAD+ oxidoreductase (rxn00543_c0), EC 1.1.1.71, 1.1.1.1
   NAD + Ethanol <=> H+ + NADH + Acetaldehyde  (cytosol)
   Genes: G_LGG_RS02115

6. alpha-D-Glucose 1-phosphate 1,6-phosphomutase (rxn00704_c0), EC 5.4.2.5, 5.4.2.2
   Glucose-1-phosphate <=> D-glucose-6-phosphate  (cytosol)
   Genes: G_LGG_RS04405

7. alpha-D-Glucose 6-phosphate ketol-isomerase (rxn01977_c0), EC 5.3.1.9, 5.1.3.15
   D-glucose-6-phosphate <=> beta-D-Glucose 6-phosphate  (cytosol)
   Genes: G_LGG_RS05190

8. beta-D-Glucose 6-phosphate ketol-isomerase (rxn02380_c0), EC 5.3.1.9
   beta-D-Glucose 6-phosphate <=> D-fructose-6-phosphate  (cytosol)
   Genes: G_LGG_RS05190

9. ATP:beta-D-glucose 6-phosphotransferase (rxn01169_c0), EC 2.7.1.1, 2.7.1.2
   ATP + beta-D-Glucose <=> H+ + ADP + beta-D-Glucose 6-phosphate  (cytosol)
   Genes: G_LGG_RS08190

10. D-glucose 1-epimerase (rxn01171_c0), EC 5.1.3.3
   D-Glucose <=> beta-D-Glucose  (cytosol)
   Genes: G_LGG_RS03095 and G_LGG_RS08870